MacDonald2011_GeneticMetabolicDeterminants_BuchnereAphidicola (Fxe/biomodels): Glycolysis / Gluconeogenesis
Organism: an organism or community that the file does not name
10 reactions.
The model file names no subsystems; reactions are grouped by the subsystem or pathway that their identifiers have in BiGG, VMH, KEGG or MetaCyc, so a group may be only a fragment of its pathway.

1. glucose-6-phosphate isomerase (PGI), EC 5.3.1.9
   g6p <=> f6p  (_c_)

2. phosphofructokinase (PFK), EC 2.7.1.11
   atp + f6p => adp + fdp + h  (_c_)

3. fructose-bisphosphate aldolase (FBA), EC 4.1.2.13
   fdp <=> dhap + g3p  (_c_)

4. triose-phosphate isomerase (TPI), EC 5.3.1.1
   dhap <=> g3p  (_c_)

5. glyceraldehyde-3-phosphate dehydrogenase (GAPD), EC 1.2.1.12, 1.2.1.59
   g3p + nad + pi <=> 13dpg + h + nadh  (_c_)

6. phosphoglycerate kinase (PGK), EC 2.7.2.3
   13dpg + adp <=> 3pg + atp  (_c_)

7. phosphoglycerate mutase (PGM), EC 5.4.2.1, 5.4.2.11, 5.4.2.12
   3pg <=> 2pg  (_c_)

8. enolase (ENO), EC 4.2.1.11
   2pg => h2o + pep  (_c_)

9. pyruvate kinase (PYK), EC 2.7.1.40
   adp + h + pep => atp + pyr  (_c_)

10. pyruvate dehydrogenase (PDH), EC 1.2.1, 1.2.1.51, 1.2.4.1
   coa + nad + pyr => accoa + co2 + nadh  (_c_)